Transport, Outer Membrane Porin in Vibrio alginolyticus RM 24 2 (part 2 of 2)
Subsystem of EMBL GEMs Vibrio alginolyticus RM 24 2, a genome-scale metabolic model of Vibrio alginolyticus RM 24 2. It holds 199 reactions and 11 genes.
The model file names no subsystems; reactions are grouped by the subsystem or pathway that their identifiers have in BiGG, VMH, KEGG or MetaCyc, so a group may be only a fragment of its pathway.

reaction | equation | compartment | EC | gene rule | PMID
GLYALDtex: Glyceraldehyde transport via diffusion (extracellular to periplasm) | D-Glyceraldehyde [extracellular space] <=> D-Glyceraldehyde [periplasm] | several | - | WP_053310066.1 or WP_053310595.1 or WP_053311274.1 | -
GLYBtex: Glycine betaine transport via diffusion (extracellular to periplasm) | Glycine betaine [extracellular space] <=> Glycine betaine [periplasm] | several | - | WP_053310066.1 or WP_053310595.1 or WP_053311274.1 | -
GLYC2Ptex: Glycerol-2-phosphate transport via diffusion (extracellular to periplasm) | Glycerol 2-phosphate [extracellular space] <=> Glycerol 2-phosphate [periplasm] | several | - | WP_053310066.1 or WP_053310595.1 or WP_053311274.1 | -
GLYC3Ptex: Glycerol-3-phosphate transport via diffusion (extracellular to periplasm) | Glycerol 3-phosphate [extracellular space] <=> Glycerol 3-phosphate [periplasm] | several | - | WP_053310066.1 or WP_053310595.1 or WP_053311274.1 | -
GLYCLTtex: Glycolate transport via diffusion (extracellular to periplasm) | Glycolate [extracellular space] <=> Glycolate [periplasm] | several | - | WP_053310066.1 or WP_053310595.1 or WP_053311274.1 | -
GLYCtex: Glycerol transport via diffusion (extracellular to periplasm) | Glycerol [extracellular space] <=> Glycerol [periplasm] | several | - | WP_053309853.1 or WP_053310066.1 or WP_053310221.1 or WP_053310595.1 or WP_053311274.1 | -
GLYtex: Glycine transport via diffusion (extracellular to periplasm) | Glycine [extracellular space] <=> Glycine [periplasm] | several | - | WP_053310066.1 or WP_053310595.1 or WP_053311274.1 | -
GMPtex: GMP transport via diffusion (extracellular to periplasm) | GMP [extracellular space] <=> GMP [periplasm] | several | - | WP_053310066.1 or WP_053310595.1 or WP_053311274.1 | -
GSNtex: Guanosine transport via diffusion (extracellular to periplasm) | Guanosine [extracellular space] <=> Guanosine [periplasm] | several | - | WP_053310066.1 or WP_053310595.1 or WP_053311274.1 | -
GTHRDtex: Glutathione transport via diffusion (extracellular to periplasm) | Reduced glutathione [extracellular space] <=> Reduced glutathione [periplasm] | several | - | WP_053310066.1 or WP_053310595.1 or WP_053311274.1 | -
H2O2tex: Hydrogen peroxide transport via diffusion (external) | Hydrogen peroxide [extracellular space] <=> Hydrogen peroxide [periplasm] | several | - | WP_053310066.1 or WP_053310595.1 or WP_053311274.1 | -
H2Otex: H2O transport via diffusion (extracellular to periplasm) | H2O [extracellular space] <=> H2O [periplasm] | several | - | WP_053308999.1 or WP_053309853.1 or WP_053310066.1 or WP_053310221.1 or WP_053310595.1 or WP_053310969.1 or WP_053311274.1 or WP_080996286.1 (can also be spontaneous) | -
H2Stex: H2s transport via diffusion (extracellular to periplasm) | Hydrogen sulfide [extracellular space] <=> Hydrogen sulfide [periplasm] | several | - | WP_053310066.1 or WP_053310595.1 or WP_053311274.1 | -
H2tex: Hydrogen transport via diffusion (extracellular to periplasm) | H2 [extracellular space] <=> H2 [periplasm] | several | - | WP_053309853.1 or WP_053310066.1 or WP_053310221.1 or WP_053310595.1 or WP_053311274.1 | -
HCINNMtex: 3-hydroxycinnamic acid transport via diffusion (extracellular to periplasm) | 3-hydroxycinnamic acid [extracellular space] <=> 3-hydroxycinnamic acid [periplasm] | several | - | WP_053310066.1 or WP_053310595.1 or WP_053311274.1 | -
HG2tex: Mercury (Hg+2) transport via diffusion (extracellular to periplasm) | Hg2+ [extracellular space] <=> Hg2+ [periplasm] | several | - | WP_053310066.1 or WP_053310595.1 or WP_053311274.1 | -
HIStex: L-histidine transport via diffusion (extracellular to periplasm) | L-Histidine [extracellular space] <=> L-Histidine [periplasm] | several | - | WP_053310066.1 or WP_053310595.1 or WP_053311274.1 | -
HOMtex: L-homoserine transport via diffusion (extracellular to periplasm) | L-Homoserine [extracellular space] <=> L-Homoserine [periplasm] | several | - | WP_053310066.1 or WP_053310595.1 or WP_053311274.1 | -
HPPPNtex: 3-(3-hydroxyphenyl)propionate transport via diffusion (extracellular to periplasm) | 3-(3-hydroxy-phenyl)propionate [extracellular space] <=> 3-(3-hydroxy-phenyl)propionate [periplasm] | several | - | WP_053310066.1 or WP_053310595.1 or WP_053311274.1 | -
Htex: Proton transport via diffusion (extracellular to periplasm) | H+ [extracellular space] <=> H+ [periplasm] | several | - | WP_053309853.1 or WP_053310066.1 or WP_053310221.1 or WP_053310595.1 or WP_053311274.1 | -
HXAtex: Hexanoate transport via diffusion (extracellular to periplasm) | Hexanoate (n-C6:0) [extracellular space] <=> Hexanoate (n-C6:0) [periplasm] | several | - | WP_053310066.1 or WP_053310595.1 or WP_053311274.1 | -
HYXNtex: Hypoxanthine transport via diffusion (extracellular to periplasm) | Hypoxanthine [extracellular space] <=> Hypoxanthine [periplasm] | several | - | WP_053309853.1 or WP_053310066.1 or WP_053310221.1 or WP_053310595.1 or WP_053311274.1 | -
ILEtex: L-isoleucine transport via diffusion (extracellular to periplasm) | L-Isoleucine [extracellular space] <=> L-Isoleucine [periplasm] | several | - | WP_053309853.1 or WP_053310066.1 or WP_053310221.1 or WP_053310595.1 or WP_053311274.1 | -
IMPtex: IMP transport via diffusion (extracellular to periplasm) | IMP [extracellular space] <=> IMP [periplasm] | several | - | WP_053310066.1 or WP_053310595.1 or WP_053311274.1 | -
INDOLEtex: Indole transport via diffusion (extracellular to periplasm) | Indole [extracellular space] <=> Indole [periplasm] | several | - | WP_053310066.1 or WP_053310595.1 or WP_053311274.1 | -
INSTtex: Inositol transport via diffusion (extracellular to periplasm) | Myo-Inositol [extracellular space] <=> Myo-Inositol [periplasm] | several | - | WP_053310066.1 or WP_053310595.1 or WP_053311274.1 | -
Ktex: Potassium transport via diffusion (extracellular to periplasm) | Potassium [extracellular space] <=> Potassium [periplasm] | several | - | WP_053309853.1 or WP_053310066.1 or WP_053310221.1 or WP_053310595.1 or WP_053311274.1 | -
LALALGLUtex: L-alanyl-L-glutamate transport via diffusion (extracellular to periplasm) | L-alanine-L-glutamate [extracellular space] <=> L-alanine-L-glutamate [periplasm] | several | - | WP_053310066.1 or WP_053310595.1 | -
LCTStex: Lactose transport via diffusion (extracellular to periplasm) | Lactose [extracellular space] <=> Lactose [periplasm] | several | - | WP_053310066.1 or WP_053310595.1 or WP_053311274.1 | -
LEUtex: L-leucine transport via diffusion (extracellular to periplasm) | L-Leucine [extracellular space] <=> L-Leucine [periplasm] | several | - | WP_053309853.1 or WP_053310066.1 or WP_053310221.1 or WP_053310595.1 or WP_053311274.1 | -
L_LACtex: L-lactate transport via diffusion (extracellular to periplasm) | L-Lactate [extracellular space] <=> L-Lactate [periplasm] | several | - | WP_053310066.1 or WP_053310595.1 or WP_053311274.1 | -
LYStex: L-lysine transport via diffusion (extracellular to periplasm) | L-Lysine [extracellular space] <=> L-Lysine [periplasm] | several | - | WP_053309853.1 or WP_053310066.1 or WP_053310221.1 or WP_053310595.1 or WP_053311274.1 | -
MALtex: Malate transport via diffusion (extracellular to periplasm) | L-Malate [extracellular space] <=> L-Malate [periplasm] | several | - | WP_053310066.1 or WP_053310595.1 or WP_053311274.1 | -
MAN6Ptex: Mannose 6-phosphate transport via diffusion (extracellular to periplasm) | D-Mannose 6-phosphate [extracellular space] <=> D-Mannose 6-phosphate [periplasm] | several | - | WP_053310066.1 or WP_053310595.1 or WP_053311274.1 | -
MELIBtex: Melibiose transport via diffusion (extracellular to periplasm) | Melibiose [extracellular space] <=> Melibiose [periplasm] | several | - | WP_053310066.1 or WP_053310595.1 or WP_053311274.1 | -
MEOHtex: Methanol transport via diffusion (extracellular to periplasm) | Methanol [extracellular space] <=> Methanol [periplasm] | several | - | WP_053309853.1 or WP_053310066.1 or WP_053310221.1 or WP_053310595.1 | -
METtex: L-methionine transport via diffusion (extracellular to periplasm) | L-Methionine [extracellular space] <=> L-Methionine [periplasm] | several | - | WP_053310066.1 or WP_053310595.1 or WP_053311274.1 | -
MG2tex: Magnesium (Mg+2) transport via diffusion (extracellular to periplasm) | Magnesium [extracellular space] <=> Magnesium [periplasm] | several | - | WP_053309853.1 or WP_053310066.1 or WP_053310221.1 or WP_053310595.1 or WP_053311274.1 | -
MINCYCtex: Minocycline transport via diffusion (extracellular to periplasm) | Minocycline [extracellular space] <=> Minocycline [periplasm] | several | - | WP_053310066.1 or WP_053310595.1 | -
MNLtex: Mannitol transport via diffusion (extracellular to periplasm) | D-Mannitol [extracellular space] <=> D-Mannitol [periplasm] | several | - | WP_053310066.1 or WP_053310595.1 or WP_053311274.1 | -
MNtex: Manganese (Mn+2) transport via diffusion (extracellular to periplasm) | Mn2+ [extracellular space] <=> Mn2+ [periplasm] | several | - | WP_053309853.1 or WP_053310066.1 or WP_053310221.1 or WP_053310595.1 or WP_053311274.1 | -
MOBDtex: Molybdate transport via diffusion (extracellular to periplasm) | Molybdate [extracellular space] <=> Molybdate [periplasm] | several | - | WP_053309853.1 or WP_053310066.1 or WP_053310221.1 or WP_053310595.1 or WP_053311274.1 | -
MSO3tex: Methanesulfonate transport via diffusion (extracellular to periplasm) | Methanesulfonate [extracellular space] <=> Methanesulfonate [periplasm] | several | - | WP_053309853.1 or WP_053310066.1 or WP_053310221.1 or WP_053310595.1 or WP_053311274.1 | -
N2Otex: Nitrious oxide transport via diffusion (extracellular to periplasm) | Nitrous oxide [extracellular space] <=> Nitrous oxide [periplasm] | several | - | WP_053310066.1 or WP_053310595.1 or WP_053311274.1 | -
NACtex: Nicotinic acid transport via diffusion (extracellular to periplasm) | Nicotinate [extracellular space] <=> Nicotinate [periplasm] | several | - | WP_053310066.1 or WP_053310595.1 or WP_053311274.1 | -
NAtex: Sodium transport via diffusion (extracellular to periplasm) | Sodium [extracellular space] <=> Sodium [periplasm] | several | - | WP_053309853.1 or WP_053310066.1 or WP_053310221.1 or WP_053310595.1 or WP_053311274.1 | -
NH4tex: Ammonia transport via diffusion (extracellular to periplasm) | Ammonium [extracellular space] <=> Ammonium [periplasm] | several | - | WP_053309853.1 or WP_053310066.1 or WP_053310221.1 or WP_053310595.1 or WP_053311274.1 (can also be spontaneous) | -
NI2tex: Nickel transport via diffusion (extracellular to periplasm) | Nickel [extracellular space] <=> Nickel [periplasm] | several | - | WP_053309853.1 or WP_053310066.1 or WP_053310221.1 or WP_053310595.1 or WP_053311274.1 | -
NMNtex: NMN transport via diffusion (extracellular to periplasm) | NMN [extracellular space] <=> NMN [periplasm] | several | - | WP_053310066.1 or WP_053310595.1 or WP_053311274.1 | -
NO2tex: Nitrite transport via diffusion (extracellular to periplasm) | Nitrite [extracellular space] <=> Nitrite [periplasm] | several | - | WP_053309853.1 or WP_053310066.1 or WP_053310221.1 or WP_053310595.1 or WP_053311274.1 | -
NO3tex: Nitrate transport via diffusion (extracellular to periplasm) | Nitrate [extracellular space] <=> Nitrate [periplasm] | several | - | WP_053309853.1 or WP_053310066.1 or WP_053310221.1 or WP_053310595.1 or WP_053311274.1 | -
NOtex: Nitric oxide transport via diffusion (extracellular to periplasm) | Nitric oxide [extracellular space] <=> Nitric oxide [periplasm] | several | - | WP_053310066.1 or WP_053310595.1 or WP_053311274.1 | -
O2tex: Oxygen transport via diffusion (extracellular to periplasm) | O2 [extracellular space] <=> O2 [periplasm] | several | - | WP_053310066.1 or WP_053310595.1 or WP_053311274.1 | -
OAAtex: Oxaloacetate transport via diffusion extracellular to periplasm | Oxaloacetate [extracellular space] <=> Oxaloacetate [periplasm] | several | 5.3.2.2 | WP_053310066.1 or WP_053310595.1 or WP_053310857.1 | -
OCTAtex: Octanoate transport via diffusion (extracellular to periplasm) | Octanoate (n-C8:0) [extracellular space] <=> Octanoate (n-C8:0) [periplasm] | several | - | WP_053310066.1 or WP_053310595.1 or WP_053311274.1 | -
ORNtex: Ornithine transport via diffusion (extracellular to periplasm) | Ornithine [extracellular space] <=> Ornithine [periplasm] | several | - | WP_053310066.1 or WP_053310595.1 or WP_053311274.1 | -
PACALDtex: Phenethylacetaldehyde transport via diffusion (extracellular to periplasm) | Phenylacetaldehyde [extracellular space] <=> Phenylacetaldehyde [periplasm] | several | - | WP_053310066.1 or WP_053310595.1 or WP_053311274.1 | -
PHEtex: L-phenylalanine transport via diffusion (extracellular to periplasm) | L-Phenylalanine [extracellular space] <=> L-Phenylalanine [periplasm] | several | - | WP_053310066.1 or WP_053310595.1 or WP_053311274.1 | -
PItex: Phosphate transport via diffusion (extracellular to periplasm) | Phosphate [extracellular space] <=> Phosphate [periplasm] | several | - | WP_053309853.1 or WP_053310066.1 or WP_053310221.1 or WP_053310595.1 or WP_053311274.1 | -
PPAtex: Propionate transport via diffusion | Propionate (n-C3:0) [extracellular space] <=> Propionate (n-C3:0) [periplasm] | several | - | WP_053309853.1 or WP_053310066.1 or WP_053310221.1 or WP_053310595.1 or WP_053311274.1 | -
PPPNtex: 3-phenylpropionate transport via diffusion (extracellular to periplasm) | Phenylpropanoate [extracellular space] <=> Phenylpropanoate [periplasm] | several | - | WP_053310066.1 or WP_053310595.1 or WP_053311274.1 | -
PROGLYtex: L-Prolinylglycine transport via diffusion (extracellular to periplasm) | L-Prolinylglycine [extracellular space] <=> L-Prolinylglycine [periplasm] | several | - | WP_053310066.1 or WP_053310595.1 or WP_053311274.1 | -
PROtex: L-proline transport via diffusion (extracellular to periplasm) | L-Proline [extracellular space] <=> L-Proline [periplasm] | several | - | WP_053310066.1 or WP_053310595.1 or WP_053311274.1 | -
PTRCtex: Putrescine transport via diffusion (extracellular to periplasm) | Putrescine [extracellular space] <=> Putrescine [periplasm] | several | - | WP_053310066.1 or WP_053310595.1 or WP_053311274.1 | -
PYDAMtex: Pyridoxamine transport via diffusion (extracellular) | Pyridoxamine [extracellular space] <=> Pyridoxamine [periplasm] | several | - | WP_053310066.1 or WP_053310595.1 | -
PYRtex: Pyruvate transport via diffusion (extracellular to periplasm) | Pyruvate [extracellular space] <=> Pyruvate [periplasm] | several | - | WP_053309853.1 or WP_053310066.1 or WP_053310221.1 or WP_053310595.1 or WP_053311274.1 | -
QUIN2tex: Quinate transport via diffusion (extracellular to periplasm) | Quinate [extracellular space] <=> Quinate [periplasm] | several | - | WP_053310066.1 or WP_053310595.1 | -
RIBtex: Ribose transport via diffusion (extracellular to periplasm) | D-Ribose [extracellular space] <=> D-Ribose [periplasm] | several | - | WP_053310066.1 or WP_053310595.1 or WP_053311274.1 | -
SERtex: L-serine transport via diffusion (extracellular to periplasm) | L-Serine [extracellular space] <=> L-Serine [periplasm] | several | - | WP_053310066.1 or WP_053310595.1 or WP_053311274.1 | -
SO3tex: Sulfite transport via diffusion (extracellular to periplasm) | Sulfite [extracellular space] <=> Sulfite [periplasm] | several | - | WP_053309853.1 or WP_053310066.1 or WP_053310221.1 or WP_053310595.1 or WP_053311274.1 | -
SO4tex: Sulfate transport via diffusion (extracellular to periplasm) | Sulfate [extracellular space] <=> Sulfate [periplasm] | several | - | WP_053309853.1 or WP_053310066.1 or WP_053310221.1 or WP_053310595.1 or WP_053311274.1 | -
SPMDtex: Spermidine transport via diffusion (extracellular to periplasm) | Spermidine [extracellular space] <=> Spermidine [periplasm] | several | - | WP_053310066.1 or WP_053310595.1 or WP_053311274.1 | -
SUCCtex: Succinate transport via diffusion (extracellular to periplasm) | Succinate [extracellular space] <=> Succinate [periplasm] | several | - | WP_053310066.1 or WP_053310595.1 or WP_053311274.1 | -
SUCRtex: Sucrose transport transport via diffusion (extracellular to periplasm) | Sucrose [extracellular space] <=> Sucrose [periplasm] | several | - | WP_053310066.1 or WP_053310595.1 | -
SUCtpp: Sucrose transport via permease | Sucrose [periplasm] => Sucrose [cytosol] | several | - | WP_053310546.1 | -
TARTRDtex: D-tartrate transport via diffusion (extracellular to periplasm) | D-tartrate [extracellular space] <=> D-tartrate [periplasm] | several | - | WP_053310066.1 or WP_053310595.1 | -
TETtex: Tetrathionate transport via diffusion extracellular to periplasm | Tetrathionate [extracellular space] <=> Tetrathionate [periplasm] | several | - | WP_053310066.1 or WP_053310595.1 or WP_053310857.1 | -
THMDtex: Thymidine transport via diffusion (extracellular to periplasm) | Thymidine [extracellular space] <=> Thymidine [periplasm] | several | - | WP_053310066.1 or WP_053310595.1 or WP_053311274.1 | -
THMtex: Thiamine transport via diffusion (extracellular to periplasm) | Thiamin [extracellular space] <=> Thiamin [periplasm] | several | - | WP_053310066.1 or WP_053310595.1 or WP_053311274.1 | -
THRtex: L-threonine transport via diffusion (extracellular to periplasm) | L-Threonine [extracellular space] <=> L-Threonine [periplasm] | several | - | WP_053310066.1 or WP_053310595.1 or WP_053311274.1 | -
TMAOtex: Trimethylamine N-oxide transport via diffusion (extracellular to periplasm) | Trimethylamine N-oxide [extracellular space] <=> Trimethylamine N-oxide [periplasm] | several | - | WP_053310066.1 or WP_053310595.1 or WP_053311274.1 | -
TMAtex: Trimethylamine transport via diffusion (extracellular to periplasm) | Trimethylamine [extracellular space] <=> Trimethylamine [periplasm] | several | - | WP_053310066.1 or WP_053310595.1 or WP_053311274.1 | -
TREtex: Trehalose transport via diffusion (extracellular to periplasm) | Trehalose [extracellular space] <=> Trehalose [periplasm] | several | - | WP_053310066.1 or WP_053310595.1 or WP_053311274.1 | -
TRPtex: L-tryptophan transport via diffusion (extracellular to periplasm) | L-Tryptophan [extracellular space] <=> L-Tryptophan [periplasm] | several | - | WP_053310066.1 or WP_053310595.1 or WP_053311274.1 | -
TSULtex: Thiosulfate transport via diffusion (extracellular to periplasm) | Thiosulfate [extracellular space] <=> Thiosulfate [periplasm] | several | - | WP_053309853.1 or WP_053310066.1 or WP_053310221.1 or WP_053310595.1 or WP_053311274.1 | -
TTRCYCtex: Tetracycline transport via diffusion (extracellular to periplasm) | Tetracycline [extracellular space] <=> Tetracycline [periplasm] | several | - | WP_053310066.1 or WP_053310595.1 | -
TYMtex: Tyramine transport via diffusion (extracellular to periplasm) | Tyramine [extracellular space] <=> Tyramine [periplasm] | several | - | WP_053310066.1 or WP_053310595.1 or WP_053311274.1 | -
TYRtex: L-tyrosine transport via diffusion (extracellular to periplasm) | L-Tyrosine [extracellular space] <=> L-Tyrosine [periplasm] | several | - | WP_053310066.1 or WP_053310595.1 or WP_053311274.1 | -
UACGAMtex: UDP-N-acetyl-D-glucosamine transport via diffusion (extracellular to periplasm) | UDP-N-acetyl-D-glucosamine [extracellular space] <=> UDP-N-acetyl-D-glucosamine [periplasm] | several | - | WP_053310066.1 or WP_053310595.1 or WP_053311274.1 | -
UDPACGALtex: UDP-N-acetyl-D-galactosamine transport via diffusion (extracellular to periplasm) | UDP-N-acetyl-D-galactosamine [extracellular space] <=> UDP-N-acetyl-D-galactosamine [periplasm] | several | - | WP_053310066.1 or WP_053310595.1 or WP_053311274.1 | -
UDPGALtex: UDPgalactose transport via diffusion (extracellular to periplasm) | UDPgalactose [extracellular space] <=> UDPgalactose [periplasm] | several | - | WP_053310066.1 or WP_053310595.1 or WP_053311274.1 | -
UDPGLCURtex: UDP-D-glucuronate transport via diffusion (extracellular to periplasm) | UDP-D-glucuronate [extracellular space] <=> UDP-D-glucuronate [periplasm] | several | - | WP_053310066.1 or WP_053310595.1 or WP_053311274.1 | -
UDPGtex: UDPglucose transport via diffusion (extracellular to periplasm) | UDPglucose [extracellular space] <=> UDPglucose [periplasm] | several | - | WP_053310066.1 or WP_053310595.1 or WP_053311274.1 | -
UMPtex: UMP transport via diffusion (extracellular to periplasm) | UMP [extracellular space] <=> UMP [periplasm] | several | - | WP_053310066.1 or WP_053310595.1 or WP_053311274.1 | -
UREAtex: Urea transport via diffusion (extracellular to periplasm) | Urea [extracellular space] <=> Urea [periplasm] | several | - | WP_053310066.1 or WP_053310595.1 or WP_053311274.1 | -
VALtex: L-valine transport via diffusion (extracellular to periplasm) | L-Valine [extracellular space] <=> L-Valine [periplasm] | several | - | WP_053309853.1 or WP_053310066.1 or WP_053310221.1 or WP_053310595.1 or WP_053311274.1 | -
XANtex: Xanthine transport via diffusion (extracellular to periplasm) | Xanthine [extracellular space] <=> Xanthine [periplasm] | several | - | WP_053310066.1 or WP_053310595.1 or WP_053311274.1 | -
XMPtex: XMP transport via diffusion (extracellular to periplasm) | Xanthosine 5'-phosphate [extracellular space] <=> Xanthosine 5'-phosphate [periplasm] | several | - | WP_053310066.1 or WP_053310595.1 or WP_053311274.1 | -
XTSNtex: Xanthosine transport via diffusion (extracellular to periplasm) | Xanthosine [extracellular space] <=> Xanthosine [periplasm] | several | - | WP_053310066.1 or WP_053310595.1 or WP_053311274.1 | -
Zn2tex: Zinc (Zn+2) transport via diffusion (extracellular to periplasm) | Zinc [extracellular space] <=> Zinc [periplasm] | several | - | WP_053309853.1 or WP_053310066.1 or WP_053310221.1 or WP_053310595.1 or WP_053311274.1 | -